One subsystem of Leptolyngbya_sp.O-77 (paromita98/RECONSTRUCTION-OF-GENOME-SCALE-METABOLIC-MODEL), a genome-scale metabolic model of an organism or community that the file does not name: 4 reactions and 6 genes.

- 4 H+ + O2 + 4 Cytochrome c2+ -> 2 H2O + 4 Cytochrome c3+ in the cytosol. Ferrocytochrome-c:oxygen oxidoreductase (EC 1.9.3.1), encoded by (NZ_AP017367_1_4740936_4740310 or NZ_AP017367_1_5389535_5390110) and (NZ_AP017367_1_4742775_4741126 or NZ_AP017367_1_5387794_5389458) and (NZ_AP017367_1_4743956_4742877 or NZ_AP017367_1_5386787_5387647).
- 8 H+ [cytosol] + O2 [cytosol] + 4 Ferrocytochrome c2 [cytosol] -> 2 H2O [cytosol] + 4 H+ [extracellular space] + 4 Ferricytochrome c2 [cytosol]. Ferrocytochrome c2:oxygen oxidoreductase (EC 1.9.3.1), encoded by (NZ_AP017367_1_4740936_4740310 or NZ_AP017367_1_5389535_5390110) and (NZ_AP017367_1_4742775_4741126 or NZ_AP017367_1_5387794_5389458) and (NZ_AP017367_1_4743956_4742877 or NZ_AP017367_1_5386787_5387647).
- 6 H+ [cytosol] + 0.5 O2 [cytosol] + 2 Cytochrome c2+ [cytosol] -> H2O [cytosol] + 2 Cytochrome c3+ [cytosol] + 4 H+ [extracellular space]. cytochrome-c oxidase (H+/e- = 2) (EC 1.9.3.1), encoded by (NZ_AP017367_1_4740936_4740310 or NZ_AP017367_1_5389535_5390110) and (NZ_AP017367_1_4742775_4741126 or NZ_AP017367_1_5387794_5389458) and (NZ_AP017367_1_4743956_4742877 or NZ_AP017367_1_5386787_5387647).
- 4 H+ [cytosol] + 0.5 O2 [cytosol] + 2 Cytochrome c2+ [cytosol] -> H2O [cytosol] + 2 Cytochrome c3+ [cytosol] + 2 H+ [extracellular space]. cytochrome-c oxidase (2 protons translocated) (EC 1.9.3.1), encoded by (NZ_AP017367_1_4740936_4740310 or NZ_AP017367_1_5389535_5390110) and (NZ_AP017367_1_4742775_4741126 or NZ_AP017367_1_5387794_5389458) and (NZ_AP017367_1_4743956_4742877 or NZ_AP017367_1_5386787_5387647).

Subsystem: PWY1